AGORA2 Staphylococcus epidermidis NIHLM037, a genome-scale metabolic model of Staphylococcus epidermidis NIHLM037: subsystems with one or two reactions

Polycyclic aromatic hydrocarbon degradation
1. Salicylate hydroxylase (EC 1.14.13.1) (1H2NPTH)
   1-Hydroxy-2-naphthoate + 2 H+ + NADH + O2 => 1,2-Naphthalenediol + CO2 + H2O + NAD+  (cytosol)
   Genes: HMPREF9984_RS09325
2. salicylate,NADH:oxygen oxidoreductase (1-hydroxylating, decarboxylating) (SALCACD), EC 1.14.13.1
   H+ + NADH + O2 + Salicylic acid, o-Hydroxybenzoic acid => Catechol + CO2 + H2O + NAD+  (cytosol)
   Genes: HMPREF9984_RS09325

Benzoate degradation
1. 4-oxalocrotonate tautomerase (2HMCOXT), EC 5.3.2.6
   2-Hydroxymuconate <=> 4-Oxalocrotonate  (cytosol)
   Genes: HMPREF9984_RS09840

Zeatin biosynthesis
1. 2-Isopentenyl-diphosphate:ATP delta2-isopentenyltransferase (2IPDPIPT)
   ATP + Dimethylallyl diphosphate + H+ <=> Isopentenyladenosine-5-triphosphate + Diphosphate  (cytosol)
   Genes: HMPREF9984_RS00765 or WP_002490922.1
2. 2-Isopentenyl-diphosphate:ADP delta2-isopentenyltransferase (IPDPIPT)
   ADP + Dimethylallyl diphosphate + H+ <=> Isopnetenyladenosine-5-diphosphate + Diphosphate  (cytosol)
   Genes: HMPREF9984_RS00765 or WP_002490922.1

D-Arginine and D-ornithine metabolism
1. D-Arginine:2-oxoglutarate aminotransferase (2OGAT)
   2-Oxocarboxylate + D-arginine <=> 5-Guanidino-2-oxopentanoate + D-Amino acid + H+  (cytosol)
   Genes: WP_002491777.1
2. D-Ornithine:2-oxoglutarate aminotransferase (OGAT)
   2-Oxocarboxylate + D-ornithinium(1+) <=> 5-amino-2-oxopentanoic acid + D-Amino acid + H+  (cytosol)
   Genes: WP_002491777.1

Toluene degradation
1. (3S)-3-Hydroxyacyl-CoA:NAD+ oxidoreductase (3HACOAOR)
   (Hydroxymethylphenyl)succinyl-CoA + NAD+ <=> Benzoylsuccinyl-CoA + H+ + NADH  (cytosol)
   Genes: HMPREF9984_RS02955 or WP_002487582.1 or HMPREF9984_RS10135
2. 4-Carboxymethyl-4-methylbut-2-en-1,4-olide methylmutase (CMMBMM)
   4-Methylmuconolactone <=> 3-Methylmuconolactone  (cytosol)
   Genes: WP_002457464.1

Aminobenzoate degradation
1. 4-Nitrophenyl phosphate phosphohydrolase (4NTPPH2), EC 3.1.3.1, 3.1.3.2, 3.1.3.41
   4-nitrophenyl phosphate(2-) + H2O => H+ + phosphate + 4-Hydroxynitrobenzene, p-Nitrophenol  (cytosol)
   Genes: WP_002474855.1 or HMPREF9984_RS04730 or WP_002490907.1
2. Acylamide aminohydrolase (BZAMAH), EC 3.5.1.4
   Benzamide + H2O => benzoate + Ammonium  (cytosol)
   Genes: HMPREF9984_RS03635

Methane metabolism
1. D-arabino-3-Hexulose 6-phosphate formaldehyde-lyase (AB6P3HXLL), EC 4.1.2.43
   formaldehyde + D-ribulose 5-phosphate(2-) <=> D-arabino-6-Phospho-hex-3-ulose  (cytosol)
   Genes: HMPREF9984_RS01190
2. 6-phospho-3-hexuloisomerase (6P3HXI), EC 5.3.1.27
   D-arabino-6-Phospho-hex-3-ulose <=> D-Fructose 6-phosphate  (cytosol)
   Genes: HMPREF9984_RS01185

Plant polysaccharide degradation
1. UDP-apiose:apigenin 7-O-beta-D-glucoside 2-O-beta-D-apiofuranosyltransferase (ABGAFT)
   Apigenin 7-O-beta-D-glucoside + UDP-apiose <=> Apigenin 7-O-[beta-D-apiosyl-(1->2)-beta-D-glucoside] + H+ + UDP  (cytosol)
   Genes: HMPREF9984_RS05895
2. sucrose hydrolyzing enzyme (SUCR), EC 3.2.1.26
   H2O + Sucrose => D-Fructose + D-glucose  (cytosol)
   Genes: WP_002475210.1

Indole alkaloid biosynthesis
1. 17-O-acetylnorajmaline:NADP+ oxidoreductase (ANOR)
   17-O-Acetylnorajmaline + NADP+ <=> 1,2-Dihydrovomilenine + 2 H+ + NADPH  (cytosol)
   Genes: WP_002489311.1

Atrazine degradation
1. biuret amidohydrolase (BUAMDH)
   Biuret + H2O <=> Allophanate + Ammonium  (cytosol)
   Genes: HMPREF9984_RS08450 or HMPREF9984_RS08925 or WP_002457448.1
2. Biuret amidohydrolase (BURTADH)
   Biuret + H2O + H+ <=> CO2 + Ammonium + Urea  (cytosol)
   Genes: HMPREF9984_RS08925 or HMPREF9984_RS08450 or WP_002457448.1

C5-branched dibasic acid metabolism
1. (3S)-citryl-CoA oxaloacetate-lyase (acetyl-CoA-forming) (CCOAOAAL)
   (3S)-Citryl-CoA <=> Acetyl-CoA + H+ + Oxaloacetate  (cytosol)
   Genes: WP_002490714.1 or HMPREF9984_RS09105
2. methyloxaloacetate carboxy-lyase (2-oxobutanoate-forming) (MOACL)
   2-Oxobutanoate + CO2 <=> H+ + Methyloxaloacetate  (cytosol)
   Genes: WP_002458370.1 or HMPREF9984_RS01090

Oxidative phosphorylation
1. Cytochrome Cbb3 oxidase (Ubiquinol) (CCOuq), EC 1.10.3.10
   4 H+ [cytosol] + 0.5 O2 [cytosol] + Ubiquinol-8 [cytosol] => H2O [cytosol] + 4 H+ [extracellular space] + Ubiquinone-8 [cytosol]
   Genes: 979210.3.673_12.peg or 979210.3.674_11.peg or 979210.3.675_9.peg or 979210.3.676_10.peg
2. Inorganic Diphosphatase (PPA), EC 3.6.1.1
   H2O + Diphosphate => H+ + 2 phosphate  (cytosol)
   Genes: HMPREF9984_RS03505 or WP_002458565.1

Steroid metabolism
1. 3alpha,7alpha,24-trihydroxy-5beta-cholestanoyl-CoA oxidoreductase (NAD) (CE5166OR)
   25(S)-trihydroxycoprostanoyl-CoA + NAD+ <=> 3a,7a-Dihydroxy-5b-24-oxocholestanoyl-CoA + H+ + NADH  (cytosol)
   Genes: HMPREF9984_RS10135 or WP_002487582.1 or HMPREF9984_RS02955

Nicotine degradation
1. 2,3-Dimethylmalate pyruvate-lyase (DMMPL)
   2,3-Dimethylmalate <=> Propionate + Pyruvate  (cytosol)
   Genes: menB

tRNA Charging
1. glutamyl-tRNA reductase (GLUTRR), EC 1.2.1.70
   L-Glutamyl-tRNA(Glu) + H+ + NADPH => L-Glutamate 1-semialdehyde + NADP+ + tRNA (Glu)  (cytosol)
   Genes: HMPREF9984_RS05770 or WP_002491788.1
2. Glutamyl-tRNA synthetase (GLUTRS), EC 6.1.1.17
   ATP + L-glutamate + tRNA (Glu) => AMP + L-Glutamyl-tRNA(Glu) + Diphosphate  (cytosol)
   Genes: HMPREF9984_RS01775

Geraniol degradation
1. geranial:NAD+ oxidoreductase (GRNLOR)
   H2O + NAD+ + trans-Citral <=> Geranic acid + 2 H+ + NADH  (cytosol)
   Genes: WP_002491002.1 or HMPREF9984_RS07040
2. 3-hydroxy-5-methylhex-4-enoyl-CoA:NAD+ oxidoreductase (HMHOR)
   3-Hydroxy-5-methylhex-4-enoyl-CoA + NAD+ <=> 5-Methyl-3-oxo-4-hexenoyl-CoA + H+ + NADH  (cytosol)
   Genes: WP_002487582.1 or HMPREF9984_RS02955 or HMPREF9984_RS10135

Glycosphingolipid metabolism
1. Beta-Galactosidase (HMR_0819), EC 3.2.1.23
   gibberellin A1(1-) + H2O => GA2 + D-Galactose  (cytosol)
   Genes: HMPREF9984_RS11360

Arachidonic acid metabolism
1. Glutathione Peroxidase (HMR_0960), EC 1.11.1.9
   5(S)-HPETE(1-) + 2 Reduced glutathione => 5(S)-HETE + Oxidized glutathione + H2O  (cytosol)
   Genes: WP_002446329.1 or WP_002490906.1

Bile acid synthesis
1. 24-Hydroxycholesterol 7Alpha-Hydroxylase (HMR_1737), EC 1.14.13.99
   H+ + NADPH + O2 + (24S)-24-hydroxycholesterol => H2O + NADP+ + (24S)-7alpha,24-dihydroxycholesterol  (cytosol)
   Genes: HMPREF9984_RS01620
2. Alcohol Dehydrogenase Bile Acid Biosynthesis (r0739)
   NAD+ + 5beta-cholestane-3alpha,7alpha,26-triol <=> H+ + NADH + 3alpha,7alpha-dihydroxy-5beta-cholestan-26-al  (cytosol)
   Genes: HMPREF9984_RS01025 or HMPREF9984_RS07665 or WP_002491060.1 or WP_002499387.1 or HMPREF9984_RS09035 or WP_002491563.1

Biosynthesis of siderophore group nonribosomal peptides
1. isochorismatase (ICHORT), EC 3.3.2.1
   H2O + Isochorismate => 2,3-Dihydro-2,3-dihydroxybenzoate + Pyruvate  (cytosol)
   Genes: WP_002447473.1

Lipopolysaccharide biosynthesis
1. 3-deoxy-manno-octulosonate cytidylyltransferase (KDOCT2), EC 2.7.7.38
   CTP + 3-Deoxy-D-manno-2-octulosonate => CMP-3-deoxy-D-manno-octulosonate + Diphosphate  (cytosol)
   Genes: EQW00_RS07940 or HMPREF9984_RS00960

Taurine and hypotaurine metabolism
1. 3-Sulfoalanine Carboxy-Lyase (LCYSTCBOXL), EC 4.1.1.15, 4.1.1.29
   L-cysteate(1-) + H+ => CO2 + Taurine  (cytosol)
   Genes: HMPREF9984_RS00600
2. L-arginine:taurine amidinotransferase (TAUAT)
   L-arginine + Taurine <=> Ornithine + Taurocyamine  (cytosol)
   Genes: WP_002487553.1 or HMPREF9984_RS05295

Ascorbate and aldarate metabolism
1. L-Gulono-1,4-lactone lactonohydrolase (LGCN14LACH)
   L-gulono-1,4-lactone + H2O <=> L-gulonate + H+  (cytosol)
   Genes: WP_002490933.1

Histone phosphorylation
1. [Protein]-L-serine epimerase (LSERE)
   Protein serine <=> [Protein]-D-serine  (cytosol)
   Genes: HMPREF9984_RS08705 or WP_002446215.1
2. ATP:protein-L-histidine N(pi)-phosphotransferase (PHPT)
   ATP + Protein histidine => ADP + H+ + Protein N-pros-phosphohistidine  (cytosol)
   Genes: WP_002486737.1 or HMPREF9984_RS05580

Limonene and pinene degradation
1. cis-2-Methyl-5-isopropylhexa-2,5-dienal dehydrogenase (MIPHDDH)
   cis-2-Methyl-5-isopropylhexa-2,5-dienal + H2O + NAD+ <=> cis-2-Methyl-5-isopropylhexa-2,5-dienoic acid + 2 H+ + NADH  (cytosol)
   Genes: WP_002491002.1 or HMPREF9984_RS07040
2. trans-2-Methyl-5-isopropylhexa-2,5-dienal dehydrogenase (TMIPHDH)
   H2O + NAD+ + trans-2-Methyl-5-isopropylhexa-2,5-dienal <=> 2 H+ + NADH + trans-2-Methyl-5-isopropylhexa-2,5-dienoic acid  (cytosol)
   Genes: HMPREF9984_RS07040 or WP_002491002.1

Nitrogen metabolism
1. nitric oxide dioxygenase (NODOx), EC 1.14.12.17
   NADH + 2 Nitric oxide + 2 O2 => H+ + NAD+ + 2 Nitrate  (cytosol)
   Genes: 979210.3.187_87.peg
2. nitric oxide dioxygenase (NODOy), EC 1.14.12.17
   NADPH + 2 Nitric oxide + 2 O2 => H+ + NADP+ + 2 Nitrate  (cytosol)
   Genes: 979210.3.187_87.peg

Cyanoamino acid metabolism
1. (Z)-phenylacetaldehyde-oxime hydro-lyase (PACALDOHL)
   (Z)-Phenylacetaldehyde oxime <=> Benzyl cyanide + H2O  (cytosol)
   Genes: WP_002499546.1 or WP_002458398.1 or WP_002491003.1 or HMPREF9984_RS02260

Lipoate metabolism
1. RE1944 (RE1944C), EC 2.3.1.65
   ATP + Lipoate <=> lipoyl-AMP(1-) + Diphosphate  (cytosol)
   Genes: HMPREF9984_RS11175

Isoquinoline alkaloid biosynthesis
1. (R)-reticuline:NADP+ oxidoreductase (RTCLNOR)
   1,2-Dehydroreticulinium + NADPH <=> NADP+ + (R)-Reticuline  (cytosol)
   Genes: WP_002486855.1
2. S-Adenosyl-L-methionine:unsaturated-phospholipid methyltransferase (SALMMT)
   S-Adenosyl-L-methionine + Phospholipid olefinic fatty acid <=> S-Adenosyl-L-homocysteine + H+ + Phospholipid methylene fatty acid  (cytosol)
   Genes: HMPREF9984_RS06660 or WP_002457688.1

Others
1. triphosphoribosyl-dephospho-CoA synthase (TPRDPCOAS)
   ATP + Dephospho-CoA + H+ <=> Adenine + 2-(5-triphosphoribosyl)-3-dephospho-CoA  (cytosol)
   Genes: WP_002458713.1 or HMPREF9984_RS08845 or HMPREF9984_RS02085
2. Peptide-methionine thioredoxin-disulfide S-oxidoreductase (TRDOXOX)
   H2O + Peptide-L-methionine + Oxidized thioredoxin <=> Peptide-L-methionine (R)-S-oxide + Reduced thioredoxin  (cytosol)
   Genes: HMPREF9984_RS06860